Glutamate metabolism in Actinomyces urogenitalis S6 C4
Subsystem of AGORA2 Actinomyces urogenitalis S6 C4, a genome-scale metabolic model of Actinomyces urogenitalis S6 C4, version 2.01. It holds 6 reactions and 6 genes.

- D-Glutamate <-> L-glutamate in the cytosol. glutamate racemase (EC 5.1.1.3), encoded by HMPREF1626_RS08565.
- ATP + L-glutamate + Ammonium -> ADP + L-glutamine + H+ + phosphate in the cytosol. Glutamine Synthetase (EC 6.3.1.2), encoded by HMPREF1626_RS05795 or HMPREF1626_RS05830.
- L-glutamine + H2O -> L-glutamate + Ammonium in the cytosol. glutaminase (EC 1.4.1.13, 1.4.7.1, 3.5.1.2, 3.5.1.38, 4.3.3.6, 6.3.4.2, 6.3.5.2, 6.3.5.4, 6.3.5.5), encoded by HMPREF1626_RS11145.
- L-glutamate + H2O + NADP+ <-> 2-Oxoglutarate + H+ + NADPH + Ammonium in the cytosol. glutamate dehydrogenase (NADP) (EC 1.4.1.4), encoded by HMPREF1626_RS07640.
- 1-Pyrroline-5-carboxylate + 2 H2O + NAD+ -> L-glutamate + H+ + NADH in the cytosol. 1-pyrroline-5-carboxylate dehydrogenase (EC 1.5.1.12), encoded by HMPREF1626_RS00275.
- L-Glutamate 5-semialdehyde + H2O + NAD+ -> L-glutamate + 2 H+ + NADH in the cytosol. 1-pyrroline-5-carboxylate dehydrogenase (EC 1.5.1.12), encoded by HMPREF1626_RS00275.

Genes: HMPREF1626_RS05795, HMPREF1626_RS05830, HMPREF1626_RS07640, HMPREF1626_RS11145, HMPREF1626_RS08565, HMPREF1626_RS00275